L-isoleucine biosynthesis V in Isoalcanivorax pacificus
Subsystem of Alcanivorax-pacificus (paromita98/RECONSTRUCTION-OF-GENOME-SCALE-METABOLIC-MODEL), a genome-scale metabolic model of Isoalcanivorax pacificus. It holds 7 reactions and 2 genes.

1. Acetate:CoA ligase (AMP-forming) (rxn00175_c0), EC 6.2.1.1
   ATP + CoA + Acetate => PPi + H+ + AMP + Acetyl-CoA  (cytosol)
   Genes: NZ_CP004387_1_3467316_3469235 or NZ_CP004387_1_3580143_3582077

2. ATP:acetate adenylyltransferase (rxn00226_c0), EC 6.2.1.1
   ATP + Acetate => PPi + Acetyl adenylate  (cytosol)
   Genes: NZ_CP004387_1_3467316_3469235 or NZ_CP004387_1_3580143_3582077

3. acetyl adenylate:CoA acetyltransferase (rxn00176_c0), EC 6.2.1.1
   CoA + Acetyl adenylate => H+ + AMP + Acetyl-CoA  (cytosol)
   Genes: NZ_CP004387_1_3467316_3469235 or NZ_CP004387_1_3580143_3582077

4. L-Leucine:2-oxoglutarate aminotransferase (rxn00806_c0), EC 2.6.1.42
   2-Oxoglutarate + L-Leucine <=> L-Glutamate + 4MOP  (cytosol)

5. L-Valine:2-oxoglutarate aminotransferase (rxn00903_c0), EC 2.6.1.42
   2-Oxoglutarate + L-Valine <=> L-Glutamate + 3-Methyl-2-oxobutanoate  (cytosol)

6. L-Isoleucine:2-oxoglutarate aminotransferase (rxn01575_c0), EC 2.6.1.42
   2-Oxoglutarate + L-Isoleucine <=> L-Glutamate + 3MOP  (cytosol)

7. 2-oxobutanoate:ferredoxin 2-oxidoreductase (CoA-propionylating) (rxn05940_c0), EC 1.2.7.1, 1.2.7.2
   CoA + 2-Oxobutyrate + 2 Oxidizedferredoxin => H+ + CO2 + Propionyl-CoA + 2 Reducedferredoxin  (cytosol)